. (ModelSEED/MicrobiomeNotebooks): Propanoate metabolism
Organism: Burkholderiales bacterium
4 reactions and 6 genes.
The model file names no subsystems; reactions are grouped by the subsystem or pathway that their identifiers have in BiGG, VMH, KEGG or MetaCyc, so a group may be only a fragment of its pathway.

1. aldose reductase (methylglyoxal) (rxn01832_c0), EC 1.1.1.-
   NADPH + H+ + 2-Oxopropanal ⇌ NADP + Acetol  (cytosol)
   Genes: NBHDLB_03355

2. Propane-1,3-diol:NAD+ 1-oxidoreductase (rxn01710_c0), EC 1.1.1.1, 1.1.1.202
   NADH + H+ + Propanal ⇌ NAD + Optal  (cytosol)
   Genes: NBHDLB_06075

3. 2-oxobutanoate:ferredoxin 2-oxidoreductase (CoA-propanoylating) (rxn14178_c0), EC 1.2.7.1, 1.2.7.2
   CoA + 2-Oxobutyrate + 2 Oxidizedferredoxin → CO2 + H+ + Propionyl-CoA + 2 Reducedferredoxin  (cytosol)
   Genes: NBHDLB_03965 and NBHDLB_03975 and NBHDLB_03970 and NBHDLB_03980

4. 1-aminocyclopropane-1-carboxylate aminohydrolase (isomerizing) (rxn00738_c0), EC 3.5.99.7, 4.1.99.4-
   NH3 + 2-Oxobutyrate → 1-Aminocyclopropane-1-carboxylate + H2O  (cytosol)